Organism: Homo sapiens

Associated metabolites
PA(24:1(15Z)/20:3(5Z,8Z,14Z)-O(11S,12R)); PA(24:1(15Z)/20:3(6,8,11)-OH(5)); PA(24:1(15Z)/20:3(8Z,11Z,14Z)); PA(24:1(15Z)/20:3(8Z,11Z,14Z)-2OH(5,6)); PA(24:1(15Z)/20:3(8Z,11Z,14Z)-O(5,6)); PA(24:1(15Z)/20:4(5E,8Z,12Z,14Z)-OH(11R)); PA(24:1(15Z)/20:4(5Z,7E,11Z,14Z)-OH(9)); PA(24:1(15Z)/20:4(5Z,8Z,10E,14Z)-OH(12S)); PA(24:1(15Z)/20:4(5Z,8Z,11Z,13E)+=O(15)); PA(24:1(15Z)/20:4(5Z,8Z,11Z,13E)-OH(15S)); PA(24:1(15Z)/20:4(5Z,8Z,11Z,14Z)); PA(24:1(15Z)/20:4(5Z,8Z,11Z,14Z)-OH(16R)); PA(24:1(15Z)/20:4(5Z,8Z,11Z,14Z)-OH(17)); PA(24:1(15Z)/20:4(5Z,8Z,11Z,14Z)-OH(18R)); PA(24:1(15Z)/20:4(5Z,8Z,11Z,14Z)-OH(19S)); PA(24:1(15Z)/20:4(5Z,8Z,11Z,14Z)-OH(20)); PA(24:1(15Z)/20:4(6E,8Z,11Z,13E)-2OH(5S,15S)); PA(24:1(15Z)/20:4(6E,8Z,11Z,14Z)+=O(5)); PA(24:1(15Z)/20:4(6E,8Z,11Z,14Z)-OH(5S)); PA(24:1(15Z)/20:4(6Z,8E,10E,14Z)-2OH(5S,12R)); PA(24:1(15Z)/20:4(7E,9E,11Z,13E)-3OH(5S,6R,15S)); PA(24:1(15Z)/20:4(8Z,11Z,14Z,17Z)); PA(24:1(15Z)/20:4(8Z,11Z,14Z,17Z)-2OH(5S,6R)); PA(24:1(15Z)/20:5(5Z,8Z,10E,14Z,17Z)-OH(12)); PA(24:1(15Z)/20:5(5Z,8Z,11Z,14Z,16E)-OH(18)); PA(24:1(15Z)/20:5(5Z,8Z,11Z,14Z,16E)-OH(18R)); PA(24:1(15Z)/20:5(5Z,8Z,11Z,14Z,17Z)); PA(24:1(15Z)/20:5(6E,8Z,11Z,14Z,17Z)-OH(5)); PA(24:1(15Z)/20:5(7Z,9Z,11E,13E,17Z)-3OH(5,6,15)); PA(24:1(15Z)/22:0); PA(24:1(15Z)/22:1(13Z)); PA(24:1(15Z)/22:2(13Z,16Z)); PA(24:1(15Z)/22:4(7Z,10Z,13Z,16Z)); PA(24:1(15Z)/22:5(4Z,7Z,10Z,13Z,16Z)); PA(24:1(15Z)/22:5(4Z,7Z,10Z,13Z,19Z)-O(16,17)); PA(24:1(15Z)/22:5(7Z,10Z,13Z,16Z,19Z)); PA(24:1(15Z)/22:6(4Z,7Z,10Z,12E,16Z,19Z)-OH(14)); PA(24:1(15Z)/22:6(4Z,7Z,10Z,13E,15E,19Z)-OH(17)); PA(24:1(15Z)/22:6(4Z,7Z,10Z,13Z,16Z,19Z)); PA(24:1(15Z)/22:6(4Z,7Z,11E,13Z,15E,19Z)-2OH(10S,17)); PA(24:1(15Z)/22:6(4Z,8Z,10Z,13Z,16Z,19Z)-OH(7)); PA(24:1(15Z)/22:6(5Z,7Z,10Z,13Z,16Z,19Z)-OH(4)); PA(24:1(15Z)/22:6(5Z,8E,10Z,13Z,15E,19Z)-2OH(7S, 17S)); PA(24:1(15Z)/24:0); PA(24:1(15Z)/24:1(15Z)); PA(24:1(15Z)/5-iso PGF2VI); PA(24:1(15Z)/6 keto-PGF1alpha); PA(24:1(15Z)/LTE4); PA(24:1(15Z)/PGD1); PA(24:1(15Z)/PGD2); PA(24:1(15Z)/PGE1); PA(24:1(15Z)/PGE2); PA(24:1(15Z)/PGF1alpha); PA(24:1(15Z)/PGF2alpha); PA(24:1(15Z)/PGJ2); PA(24:1(15Z)/TXB2); PA(2:0/18:1(12Z)-2OH(9,10)); PA(2:0/18:1(12Z)-O(9S,10R)); PA(2:0/18:1(9Z)-O(12,13)); PA(2:0/18:2(10E,12Z)+=O(9)); PA(2:0/18:2(9Z,11E)+=O(13)); PA(2:0/18:3(10,12,15)-OH(9)); PA(2:0/18:3(9,11,15)-OH(13)); PA(2:0/20:3(5Z,11Z,14Z)-O(8,9)); PA(2:0/20:3(5Z,8Z,11Z)-O(14R,15S)); PA(2:0/20:3(5Z,8Z,14Z)-O(11S,12R)); PA(2:0/20:3(6,8,11)-OH(5)); PA(2:0/20:3(8Z,11Z,14Z)-2OH(5,6)); PA(2:0/20:3(8Z,11Z,14Z)-O(5,6)); PA(2:0/20:4(5E,8Z,12Z,14Z)-OH(11R)); PA(2:0/20:4(5Z,7E,11Z,14Z)-OH(9)); PA(2:0/20:4(5Z,8Z,10E,14Z)-OH(12S)); PA(2:0/20:4(5Z,8Z,11Z,13E)+=O(15)); PA(2:0/20:4(5Z,8Z,11Z,13E)-OH(15S)); PA(2:0/20:4(5Z,8Z,11Z,14Z)-OH(16R)); PA(2:0/20:4(5Z,8Z,11Z,14Z)-OH(17)); PA(2:0/20:4(5Z,8Z,11Z,14Z)-OH(18R)); PA(2:0/20:4(5Z,8Z,11Z,14Z)-OH(19S)); PA(2:0/20:4(5Z,8Z,11Z,14Z)-OH(20)); PA(2:0/20:4(6E,8Z,11Z,13E)-2OH(5S,15S)); PA(2:0/20:4(6E,8Z,11Z,14Z)+=O(5)); PA(2:0/20:4(6E,8Z,11Z,14Z)-OH(5S)); PA(2:0/20:4(6Z,8E,10E,14Z)-2OH(5S,12R)); PA(2:0/20:4(7E,9E,11Z,13E)-3OH(5S,6R,15S)); PA(2:0/20:5(5Z,8Z,10E,14Z,17Z)-OH(12)); PA(2:0/20:5(5Z,8Z,11Z,14Z,16E)-OH(18)); PA(2:0/20:5(5Z,8Z,11Z,14Z,16E)-OH(18R)); PA(2:0/20:5(6E,8Z,11Z,14Z,17Z)-OH(5)); PA(2:0/20:5(7Z,9Z,11E,13E,17Z)-3OH(5,6,15)); PA(2:0/22:5(4Z,7Z,10Z,13Z,19Z)-O(16,17)); PA(2:0/22:6(4Z,7Z,10Z,12E,16Z,19Z)-OH(14)); PA(2:0/22:6(4Z,7Z,10Z,13E,15E,19Z)-OH(17)); PA(2:0/22:6(4Z,7Z,11E,13Z,15E,19Z)-2OH(10S,17)); PA(2:0/22:6(4Z,8Z,10Z,13Z,16Z,19Z)-OH(7)); PA(2:0/22:6(5Z,7Z,10Z,13Z,16Z,19Z)-OH(4)); PA(2:0/22:6(5Z,8E,10Z,13Z,15E,19Z)-2OH(7S, 17S)); PA(2:0/5-iso PGF2VI); PA(2:0/6 keto-PGF1alpha); PA(2:0/LTE4); PA(2:0/PGD1); PA(2:0/PGD2); PA(2:0/PGE1); PA(2:0/PGE2); PA(2:0/PGF1alpha); PA(2:0/PGF2alpha); PA(2:0/PGJ2); PA(2:0/TXB2); PA(5-iso PGF2VI/10:0); PA(5-iso PGF2VI/12:0); PA(5-iso PGF2VI/13:0); PA(5-iso PGF2VI/14:0); PA(5-iso PGF2VI/14:1(9Z)); PA(5-iso PGF2VI/15:0); PA(5-iso PGF2VI/16:0); PA(5-iso PGF2VI/17:0); PA(5-iso PGF2VI/18:0); PA(5-iso PGF2VI/18:1(11Z)); PA(5-iso PGF2VI/18:1(9Z)); PA(5-iso PGF2VI/18:2(9Z,11Z)); PA(5-iso PGF2VI/18:2(9Z,12Z)); PA(5-iso PGF2VI/18:3(6Z,9Z,12Z)); PA(5-iso PGF2VI/18:3(9Z,12Z,15Z)); PA(5-iso PGF2VI/18:4(6Z,9Z,12Z,15Z)); PA(5-iso PGF2VI/19:0); PA(5-iso PGF2VI/19:2(10Z,13Z)); PA(5-iso PGF2VI/20:0); PA(5-iso PGF2VI/20:1(11Z)); PA(5-iso PGF2VI/20:2(11Z,14Z)); PA(5-iso PGF2VI/20:3(5Z,8Z,11Z)); PA(5-iso PGF2VI/20:3(8Z,11Z,14Z)); PA(5-iso PGF2VI/20:4(5Z,8Z,11Z,14Z)); PA(5-iso PGF2VI/20:4(8Z,11Z,14Z,17Z)); PA(5-iso PGF2VI/20:5(5Z,8Z,11Z,14Z,17Z)); PA(5-iso PGF2VI/21:0); PA(5-iso PGF2VI/22:0); PA(5-iso PGF2VI/22:1(13Z)); PA(5-iso PGF2VI/22:2(13Z,16Z)); PA(5-iso PGF2VI/22:4(7Z,10Z,13Z,16Z)); PA(5-iso PGF2VI/22:5(4Z,7Z,10Z,13Z,16Z)); PA(5-iso PGF2VI/22:5(7Z,10Z,13Z,16Z,19Z)); PA(5-iso PGF2VI/22:6(4Z,7Z,10Z,13Z,16Z,19Z)); PA(5-iso PGF2VI/24:0); PA(5-iso PGF2VI/24:1(15Z)); PA(5-iso PGF2VI/2:0); PA(5-iso PGF2VI/8:0); PA(5-iso PGF2VI/a-13:0); PA(5-iso PGF2VI/a-15:0); PA(5-iso PGF2VI/a-17:0); PA(5-iso PGF2VI/a-21:0); PA(5-iso PGF2VI/a-25:0); PA(5-iso PGF2VI/i-12:0); PA(5-iso PGF2VI/i-13:0); PA(5-iso PGF2VI/i-14:0); PA(5-iso PGF2VI/i-15:0); PA(5-iso PGF2VI/i-16:0); PA(5-iso PGF2VI/i-17:0); PA(5-iso PGF2VI/i-18:0); PA(5-iso PGF2VI/i-19:0); PA(5-iso PGF2VI/i-20:0); PA(5-iso PGF2VI/i-21:0); PA(5-iso PGF2VI/i-22:0); PA(5-iso PGF2VI/i-24:0); PA(5-iso PGF2VI/P-16:0); PA(6 keto-PGF1alpha/10:0); PA(6 keto-PGF1alpha/12:0); PA(6 keto-PGF1alpha/13:0); PA(6 keto-PGF1alpha/14:0); PA(6 keto-PGF1alpha/14:1(9Z)); PA(6 keto-PGF1alpha/15:0); PA(6 keto-PGF1alpha/16:0); PA(6 keto-PGF1alpha/16:1(9Z)); PA(6 keto-PGF1alpha/17:0); PA(6 keto-PGF1alpha/18:0); PA(6 keto-PGF1alpha/18:1(11Z)); PA(6 keto-PGF1alpha/18:1(9Z)); PA(6 keto-PGF1alpha/18:2(9Z,11Z)); PA(6 keto-PGF1alpha/18:2(9Z,12Z)); PA(6 keto-PGF1alpha/18:3(6Z,9Z,12Z)); PA(6 keto-PGF1alpha/18:3(9Z,12Z,15Z)); PA(6 keto-PGF1alpha/18:4(6Z,9Z,12Z,15Z)); PA(6 keto-PGF1alpha/19:0); PA(6 keto-PGF1alpha/19:2(10Z,13Z)); PA(6 keto-PGF1alpha/20:0); PA(6 keto-PGF1alpha/20:1(11Z)); PA(6 keto-PGF1alpha/20:2(11Z,14Z)); PA(6 keto-PGF1alpha/20:3(5Z,8Z,11Z)); PA(6 keto-PGF1alpha/20:3(8Z,11Z,14Z)); PA(6 keto-PGF1alpha/20:4(5Z,8Z,11Z,14Z)); PA(6 keto-PGF1alpha/20:4(8Z,11Z,14Z,17Z)); PA(6 keto-PGF1alpha/20:5(5Z,8Z,11Z,14Z,17Z)); PA(6 keto-PGF1alpha/21:0); PA(6 keto-PGF1alpha/22:0); PA(6 keto-PGF1alpha/22:1(13Z)); PA(6 keto-PGF1alpha/22:2(13Z,16Z)); PA(6 keto-PGF1alpha/22:4(7Z,10Z,13Z,16Z)); PA(6 keto-PGF1alpha/22:5(4Z,7Z,10Z,13Z,16Z)); PA(6 keto-PGF1alpha/22:5(7Z,10Z,13Z,16Z,19Z)); PA(6 keto-PGF1alpha/22:6(4Z,7Z,10Z,13Z,16Z,19Z)); PA(6 keto-PGF1alpha/24:0); PA(6 keto-PGF1alpha/24:1(15Z)); PA(6 keto-PGF1alpha/2:0); PA(6 keto-PGF1alpha/8:0); PA(6 keto-PGF1alpha/a-13:0); PA(6 keto-PGF1alpha/a-15:0); PA(6 keto-PGF1alpha/a-17:0); PA(6 keto-PGF1alpha/a-21:0); PA(6 keto-PGF1alpha/a-25:0); PA(6 keto-PGF1alpha/i-12:0); PA(6 keto-PGF1alpha/i-13:0); PA(6 keto-PGF1alpha/i-14:0); PA(6 keto-PGF1alpha/i-15:0); PA(6 keto-PGF1alpha/i-16:0); PA(6 keto-PGF1alpha/i-17:0); PA(6 keto-PGF1alpha/i-18:0); PA(6 keto-PGF1alpha/i-19:0); PA(6 keto-PGF1alpha/i-20:0); PA(6 keto-PGF1alpha/i-21:0); PA(6 keto-PGF1alpha/i-22:0); PA(6 keto-PGF1alpha/i-24:0); PA(6 keto-PGF1alpha/P-16:0); PA(8:0/10:0); PA(8:0/12:0); PA(8:0/13:0); PA(8:0/14:0); PA(8:0/15:0); PA(8:0/16:0); PA(8:0/17:0); PA(8:0/18:0); PA(8:0/18:1(12Z)-2OH(9,10)); PA(8:0/18:1(12Z)-O(9S,10R)); PA(8:0/18:1(9Z)-O(12,13)); PA(8:0/18:2(10E,12Z)+=O(9)); PA(8:0/18:2(9Z,11E)+=O(13)); PA(8:0/18:3(10,12,15)-OH(9)); PA(8:0/18:3(9,11,15)-OH(13)); PA(8:0/19:0); PA(8:0/20:0); PA(8:0/20:3(5Z,11Z,14Z)-O(8,9)); PA(8:0/20:3(5Z,8Z,11Z)-O(14R,15S)); PA(8:0/20:3(5Z,8Z,14Z)-O(11S,12R)); PA(8:0/20:3(6,8,11)-OH(5)); PA(8:0/20:3(8Z,11Z,14Z)-2OH(5,6)); PA(8:0/20:3(8Z,11Z,14Z)-O(5,6)); PA(8:0/20:4(5E,8Z,12Z,14Z)-OH(11R)); PA(8:0/20:4(5Z,7E,11Z,14Z)-OH(9)); PA(8:0/20:4(5Z,8Z,10E,14Z)-OH(12S)); PA(8:0/20:4(5Z,8Z,11Z,13E)+=O(15)); PA(8:0/20:4(5Z,8Z,11Z,13E)-OH(15S)); PA(8:0/20:4(5Z,8Z,11Z,14Z)-OH(16R)); PA(8:0/20:4(5Z,8Z,11Z,14Z)-OH(17)); PA(8:0/20:4(5Z,8Z,11Z,14Z)-OH(18R)); PA(8:0/20:4(5Z,8Z,11Z,14Z)-OH(19S)); PA(8:0/20:4(5Z,8Z,11Z,14Z)-OH(20)); PA(8:0/20:4(6E,8Z,11Z,13E)-2OH(5S,15S)); PA(8:0/20:4(6E,8Z,11Z,14Z)+=O(5)); PA(8:0/20:4(6E,8Z,11Z,14Z)-OH(5S)); PA(8:0/20:4(6Z,8E,10E,14Z)-2OH(5S,12R)); PA(8:0/20:4(7E,9E,11Z,13E)-3OH(5S,6R,15S)); PA(8:0/20:4(8Z,11Z,14Z,17Z)-2OH(5S,6R)); PA(8:0/20:5(5Z,8Z,10E,14Z,17Z)-OH(12)); PA(8:0/20:5(5Z,8Z,11Z,14Z,16E)-OH(18)); PA(8:0/20:5(5Z,8Z,11Z,14Z,16E)-OH(18R)); PA(8:0/20:5(6E,8Z,11Z,14Z,17Z)-OH(5)); PA(8:0/20:5(7Z,9Z,11E,13E,17Z)-3OH(5,6,15)); PA(8:0/21:0); PA(8:0/22:0); PA(8:0/22:5(4Z,7Z,10Z,13Z,19Z)-O(16,17)); PA(8:0/22:6(4Z,7Z,10Z,12E,16Z,19Z)-OH(14)); PA(8:0/22:6(4Z,7Z,10Z,13E,15E,19Z)-OH(17)); PA(8:0/22:6(4Z,7Z,11E,13Z,15E,19Z)-2OH(10S,17)); PA(8:0/22:6(4Z,8Z,10Z,13Z,16Z,19Z)-OH(7)); PA(8:0/22:6(5Z,7Z,10Z,13Z,16Z,19Z)-OH(4)); PA(8:0/22:6(5Z,8E,10Z,13Z,15E,19Z)-2OH(7S, 17S)); PA(8:0/5-iso PGF2VI); PA(8:0/6 keto-PGF1alpha); PA(8:0/8:0); PA(8:0/a-13:0); PA(8:0/a-15:0); PA(8:0/a-17:0); PA(8:0/a-21:0); PA(8:0/a-25:0); PA(8:0/i-12:0); PA(8:0/i-13:0); PA(8:0/i-14:0); PA(8:0/i-15:0); PA(8:0/i-16:0); PA(8:0/i-17:0); PA(8:0/i-18:0); PA(8:0/i-19:0); PA(8:0/i-20:0); PA(8:0/i-21:0); PA(8:0/i-22:0); PA(8:0/i-24:0); PA(8:0/LTE4); PA(8:0/PGD1); PA(8:0/PGD2); PA(8:0/PGE1); PA(8:0/PGE2); PA(8:0/PGF1alpha); PA(8:0/PGF2alpha); PA(8:0/PGJ2); PA(8:0/TXB2); PA(a-13:0/18:1(12Z)-2OH(9,10)); PA(a-13:0/18:1(12Z)-O(9S,10R)); PA(a-13:0/18:1(9Z)-O(12,13)); PA(a-13:0/18:2(10E,12Z)+=O(9)); PA(a-13:0/18:2(9Z,11E)+=O(13)); PA(a-13:0/18:2(9Z,11Z)); PA(a-13:0/18:3(10,12,15)-OH(9)); PA(a-13:0/18:3(9,11,15)-OH(13)); PA(a-13:0/20:3(5Z,11Z,14Z)-O(8,9)); PA(a-13:0/20:3(5Z,8Z,11Z)-O(14R,15S)); PA(a-13:0/20:3(5Z,8Z,14Z)-O(11S,12R)); PA(a-13:0/20:3(6,8,11)-OH(5)); PA(a-13:0/20:3(8Z,11Z,14Z)-2OH(5,6)); PA(a-13:0/20:3(8Z,11Z,14Z)-O(5,6)); PA(a-13:0/20:4(5E,8Z,12Z,14Z)-OH(11R)); PA(a-13:0/20:4(5Z,7E,11Z,14Z)-OH(9)); PA(a-13:0/20:4(5Z,8Z,10E,14Z)-OH(12S)); PA(a-13:0/20:4(5Z,8Z,11Z,13E)+=O(15)); PA(a-13:0/20:4(5Z,8Z,11Z,13E)-OH(15S)); PA(a-13:0/20:4(5Z,8Z,11Z,14Z)-OH(16R)); PA(a-13:0/20:4(5Z,8Z,11Z,14Z)-OH(17)); PA(a-13:0/20:4(5Z,8Z,11Z,14Z)-OH(18R)); PA(a-13:0/20:4(5Z,8Z,11Z,14Z)-OH(19S)); PA(a-13:0/20:4(5Z,8Z,11Z,14Z)-OH(20)); PA(a-13:0/20:4(6E,8Z,11Z,13E)-2OH(5S,15S)); PA(a-13:0/20:4(6E,8Z,11Z,14Z)+=O(5)); PA(a-13:0/20:4(6E,8Z,11Z,14Z)-OH(5S)); PA(a-13:0/20:4(6Z,8E,10E,14Z)-2OH(5S,12R)); PA(a-13:0/20:4(7E,9E,11Z,13E)-3OH(5S,6R,15S)); PA(a-13:0/20:4(8Z,11Z,14Z,17Z)-2OH(5S,6R)); PA(a-13:0/20:5(5Z,8Z,10E,14Z,17Z)-OH(12)); PA(a-13:0/20:5(5Z,8Z,11Z,14Z,16E)-OH(18)); PA(a-13:0/20:5(5Z,8Z,11Z,14Z,16E)-OH(18R)); PA(a-13:0/20:5(6E,8Z,11Z,14Z,17Z)-OH(5)); PA(a-13:0/20:5(7Z,9Z,11E,13E,17Z)-3OH(5,6,15)); PA(a-13:0/22:5(4Z,7Z,10Z,13Z,19Z)-O(16,17)); PA(a-13:0/22:6(4Z,7Z,10Z,12E,16Z,19Z)-OH(14)); PA(a-13:0/22:6(4Z,7Z,10Z,13E,15E,19Z)-OH(17)); PA(a-13:0/22:6(4Z,7Z,11E,13Z,15E,19Z)-2OH(10S,17)); PA(a-13:0/22:6(4Z,8Z,10Z,13Z,16Z,19Z)-OH(7)); PA(a-13:0/22:6(5Z,7Z,10Z,13Z,16Z,19Z)-OH(4)); PA(a-13:0/22:6(5Z,8E,10Z,13Z,15E,19Z)-2OH(7S, 17S)); PA(a-13:0/5-iso PGF2VI); PA(a-13:0/6 keto-PGF1alpha); PA(a-13:0/a-13:0); PA(a-13:0/a-15:0); PA(a-13:0/a-17:0); PA(a-13:0/a-21:0); PA(a-13:0/a-25:0); PA(a-13:0/i-12:0); PA(a-13:0/i-13:0); PA(a-13:0/i-14:0); PA(a-13:0/i-15:0); PA(a-13:0/i-16:0); PA(a-13:0/i-17:0); PA(a-13:0/i-18:0); PA(a-13:0/i-19:0); PA(a-13:0/i-20:0); PA(a-13:0/i-21:0); PA(a-13:0/i-22:0); PA(a-13:0/i-24:0); PA(a-13:0/LTE4); PA(a-13:0/PGD1); PA(a-13:0/PGD2); PA(a-13:0/PGE1); PA(a-13:0/PGE2); PA(a-13:0/PGF1alpha); PA(a-13:0/PGF2alpha); PA(a-13:0/PGJ2); PA(a-13:0/TXB2); PA(a-15:0/18:1(12Z)-2OH(9,10)); PA(a-15:0/18:1(12Z)-O(9S,10R)); PA(a-15:0/18:1(9Z)-O(12,13)); PA(a-15:0/18:2(10E,12Z)+=O(9)); PA(a-15:0/18:2(9Z,11E)+=O(13)); PA(a-15:0/18:3(10,12,15)-OH(9)); PA(a-15:0/18:3(9,11,15)-OH(13)); PA(a-15:0/20:3(5Z,11Z,14Z)-O(8,9)); PA(a-15:0/20:3(5Z,8Z,11Z)-O(14R,15S)); PA(a-15:0/20:3(5Z,8Z,14Z)-O(11S,12R)); PA(a-15:0/20:3(6,8,11)-OH(5)); PA(a-15:0/20:3(8Z,11Z,14Z)-2OH(5,6)); PA(a-15:0/20:3(8Z,11Z,14Z)-O(5,6)); PA(a-15:0/20:4(5E,8Z,12Z,14Z)-OH(11R)); PA(a-15:0/20:4(5Z,7E,11Z,14Z)-OH(9)); PA(a-15:0/20:4(5Z,8Z,10E,14Z)-OH(12S)); PA(a-15:0/20:4(5Z,8Z,11Z,13E)+=O(15)); PA(a-15:0/20:4(5Z,8Z,11Z,13E)-OH(15S)); PA(a-15:0/20:4(5Z,8Z,11Z,14Z)-OH(16R)); PA(a-15:0/20:4(5Z,8Z,11Z,14Z)-OH(17)); PA(a-15:0/20:4(5Z,8Z,11Z,14Z)-OH(18R)); PA(a-15:0/20:4(5Z,8Z,11Z,14Z)-OH(19S)); PA(a-15:0/20:4(5Z,8Z,11Z,14Z)-OH(20)); PA(a-15:0/20:4(6E,8Z,11Z,13E)-2OH(5S,15S)); PA(a-15:0/20:4(6E,8Z,11Z,14Z)+=O(5)); PA(a-15:0/20:4(6E,8Z,11Z,14Z)-OH(5S)); PA(a-15:0/20:4(6Z,8E,10E,14Z)-2OH(5S,12R)); PA(a-15:0/20:4(7E,9E,11Z,13E)-3OH(5S,6R,15S)); PA(a-15:0/20:4(8Z,11Z,14Z,17Z)-2OH(5S,6R)); PA(a-15:0/20:5(5Z,8Z,10E,14Z,17Z)-OH(12)); PA(a-15:0/20:5(5Z,8Z,11Z,14Z,16E)-OH(18)); PA(a-15:0/20:5(5Z,8Z,11Z,14Z,16E)-OH(18R)); PA(a-15:0/20:5(6E,8Z,11Z,14Z,17Z)-OH(5)); PA(a-15:0/20:5(7Z,9Z,11E,13E,17Z)-3OH(5,6,15)); PA(a-15:0/22:5(4Z,7Z,10Z,13Z,19Z)-O(16,17)); PA(a-15:0/22:6(4Z,7Z,10Z,12E,16Z,19Z)-OH(14)); PA(a-15:0/22:6(4Z,7Z,10Z,13E,15E,19Z)-OH(17)); PA(a-15:0/22:6(4Z,7Z,11E,13Z,15E,19Z)-2OH(10S,17)); PA(a-15:0/22:6(4Z,8Z,10Z,13Z,16Z,19Z)-OH(7)); PA(a-15:0/22:6(5Z,7Z,10Z,13Z,16Z,19Z)-OH(4)); PA(a-15:0/22:6(5Z,8E,10Z,13Z,15E,19Z)-2OH(7S, 17S)); PA(a-15:0/5-iso PGF2VI); PA(a-15:0/6 keto-PGF1alpha); PA(a-15:0/LTE4); PA(a-15:0/PGD1); PA(a-15:0/PGD2); PA(a-15:0/PGE1); PA(a-15:0/PGE2); PA(a-15:0/PGF1alpha); PA(a-15:0/PGF2alpha); PA(a-15:0/PGJ2); PA(a-15:0/TXB2); PA(a-17:0/18:1(12Z)-2OH(9,10)); PA(a-17:0/18:1(12Z)-O(9S,10R)); PA(a-17:0/18:1(9Z)-O(12,13)); PA(a-17:0/18:2(10E,12Z)+=O(9)); PA(a-17:0/18:2(9Z,11E)+=O(13)); PA(a-17:0/18:3(10,12,15)-OH(9)); PA(a-17:0/18:3(9,11,15)-OH(13)); PA(a-17:0/20:3(5Z,11Z,14Z)-O(8,9)); PA(a-17:0/20:3(5Z,8Z,11Z)-O(14R,15S)); PA(a-17:0/20:3(5Z,8Z,14Z)-O(11S,12R)); PA(a-17:0/20:3(6,8,11)-OH(5)); PA(a-17:0/20:3(8Z,11Z,14Z)-2OH(5,6)); PA(a-17:0/20:3(8Z,11Z,14Z)-O(5,6)); PA(a-17:0/20:4(5E,8Z,12Z,14Z)-OH(11R)); PA(a-17:0/20:4(5Z,7E,11Z,14Z)-OH(9)); PA(a-17:0/20:4(5Z,8Z,10E,14Z)-OH(12S)); PA(a-17:0/20:4(5Z,8Z,11Z,13E)+=O(15)); PA(a-17:0/20:4(5Z,8Z,11Z,13E)-OH(15S)); PA(a-17:0/20:4(5Z,8Z,11Z,14Z)-OH(16R)); PA(a-17:0/20:4(5Z,8Z,11Z,14Z)-OH(17)); PA(a-17:0/20:4(5Z,8Z,11Z,14Z)-OH(18R)); PA(a-17:0/20:4(5Z,8Z,11Z,14Z)-OH(19S)); PA(a-17:0/20:4(5Z,8Z,11Z,14Z)-OH(20)); PA(a-17:0/20:4(6E,8Z,11Z,13E)-2OH(5S,15S)); PA(a-17:0/20:4(6E,8Z,11Z,14Z)+=O(5)); PA(a-17:0/20:4(6E,8Z,11Z,14Z)-OH(5S)); PA(a-17:0/20:4(6Z,8E,10E,14Z)-2OH(5S,12R)); PA(a-17:0/20:4(7E,9E,11Z,13E)-3OH(5S,6R,15S)); PA(a-17:0/20:4(8Z,11Z,14Z,17Z)-2OH(5S,6R)); PA(a-17:0/20:5(5Z,8Z,10E,14Z,17Z)-OH(12)); PA(a-17:0/20:5(5Z,8Z,11Z,14Z,16E)-OH(18)); PA(a-17:0/20:5(5Z,8Z,11Z,14Z,16E)-OH(18R)); PA(a-17:0/20:5(6E,8Z,11Z,14Z,17Z)-OH(5)); PA(a-17:0/20:5(7Z,9Z,11E,13E,17Z)-3OH(5,6,15)); PA(a-17:0/22:5(4Z,7Z,10Z,13Z,19Z)-O(16,17)); PA(a-17:0/22:6(4Z,7Z,10Z,12E,16Z,19Z)-OH(14)); PA(a-17:0/22:6(4Z,7Z,10Z,13E,15E,19Z)-OH(17)); PA(a-17:0/22:6(4Z,7Z,11E,13Z,15E,19Z)-2OH(10S,17)); PA(a-17:0/22:6(4Z,8Z,10Z,13Z,16Z,19Z)-OH(7)); PA(a-17:0/22:6(5Z,7Z,10Z,13Z,16Z,19Z)-OH(4)); PA(a-17:0/22:6(5Z,8E,10Z,13Z,15E,19Z)-2OH(7S, 17S)); PA(a-17:0/5-iso PGF2VI); PA(a-17:0/6 keto-PGF1alpha); PA(a-17:0/LTE4); PA(a-17:0/PGD1); PA(a-17:0/PGD2); PA(a-17:0/PGE1); PA(a-17:0/PGE2); PA(a-17:0/PGF1alpha); PA(a-17:0/PGF2alpha); PA(a-17:0/PGJ2); PA(a-17:0/TXB2); PA(a-21:0/10:0); PA(a-21:0/12:0); PA(a-21:0/13:0); PA(a-21:0/14:0); PA(a-21:0/15:0); PA(a-21:0/16:0); PA(a-21:0/17:0); PA(a-21:0/18:0); PA(a-21:0/18:1(12Z)-2OH(9,10)); PA(a-21:0/18:1(12Z)-O(9S,10R)); PA(a-21:0/18:1(9Z)-O(12,13)); PA(a-21:0/18:2(10E,12Z)+=O(9)); PA(a-21:0/18:2(9Z,11E)+=O(13)); PA(a-21:0/18:3(10,12,15)-OH(9)); PA(a-21:0/18:3(9,11,15)-OH(13)); PA(a-21:0/19:0); PA(a-21:0/20:0); PA(a-21:0/20:3(5Z,11Z,14Z)-O(8,9)); PA(a-21:0/20:3(5Z,8Z,11Z)-O(14R,15S)); PA(a-21:0/20:3(5Z,8Z,14Z)-O(11S,12R)); PA(a-21:0/20:3(6,8,11)-OH(5)); PA(a-21:0/20:3(8Z,11Z,14Z)-2OH(5,6)); PA(a-21:0/20:3(8Z,11Z,14Z)-O(5,6)); PA(a-21:0/20:4(5E,8Z,12Z,14Z)-OH(11R)); PA(a-21:0/20:4(5Z,7E,11Z,14Z)-OH(9)); PA(a-21:0/20:4(5Z,8Z,10E,14Z)-OH(12S)); PA(a-21:0/20:4(5Z,8Z,11Z,13E)+=O(15)); PA(a-21:0/20:4(5Z,8Z,11Z,13E)-OH(15S)); PA(a-21:0/20:4(5Z,8Z,11Z,14Z)-OH(16R)); PA(a-21:0/20:4(5Z,8Z,11Z,14Z)-OH(17)); PA(a-21:0/20:4(5Z,8Z,11Z,14Z)-OH(18R)); PA(a-21:0/20:4(5Z,8Z,11Z,14Z)-OH(19S)); PA(a-21:0/20:4(5Z,8Z,11Z,14Z)-OH(20)); PA(a-21:0/20:4(6E,8Z,11Z,13E)-2OH(5S,15S)); PA(a-21:0/20:4(6E,8Z,11Z,14Z)+=O(5)); PA(a-21:0/20:4(6E,8Z,11Z,14Z)-OH(5S)); PA(a-21:0/20:4(6Z,8E,10E,14Z)-2OH(5S,12R)); PA(a-21:0/20:4(7E,9E,11Z,13E)-3OH(5S,6R,15S)); PA(a-21:0/20:4(8Z,11Z,14Z,17Z)-2OH(5S,6R)); PA(a-21:0/20:5(5Z,8Z,10E,14Z,17Z)-OH(12)); PA(a-21:0/20:5(5Z,8Z,11Z,14Z,16E)-OH(18)); PA(a-21:0/20:5(5Z,8Z,11Z,14Z,16E)-OH(18R)); PA(a-21:0/20:5(6E,8Z,11Z,14Z,17Z)-OH(5)); PA(a-21:0/20:5(7Z,9Z,11E,13E,17Z)-3OH(5,6,15)); PA(a-21:0/21:0); PA(a-21:0/22:0); PA(a-21:0/22:5(4Z,7Z,10Z,13Z,19Z)-O(16,17)); PA(a-21:0/22:6(4Z,7Z,10Z,12E,16Z,19Z)-OH(14)); PA(a-21:0/22:6(4Z,7Z,10Z,13E,15E,19Z)-OH(17)); PA(a-21:0/22:6(4Z,7Z,11E,13Z,15E,19Z)-2OH(10S,17)); PA(a-21:0/22:6(4Z,8Z,10Z,13Z,16Z,19Z)-OH(7)); PA(a-21:0/22:6(5Z,7Z,10Z,13Z,16Z,19Z)-OH(4)); PA(a-21:0/22:6(5Z,8E,10Z,13Z,15E,19Z)-2OH(7S, 17S)); PA(a-21:0/5-iso PGF2VI); PA(a-21:0/6 keto-PGF1alpha); PA(a-21:0/8:0); PA(a-21:0/a-13:0); PA(a-21:0/a-15:0); PA(a-21:0/a-17:0); PA(a-21:0/a-21:0); PA(a-21:0/a-25:0); PA(a-21:0/i-12:0); PA(a-21:0/i-13:0); PA(a-21:0/i-14:0); PA(a-21:0/i-15:0); PA(a-21:0/i-16:0); PA(a-21:0/i-17:0); PA(a-21:0/i-18:0); PA(a-21:0/i-19:0); PA(a-21:0/i-20:0); PA(a-21:0/i-21:0); PA(a-21:0/i-22:0); PA(a-21:0/i-24:0); PA(a-21:0/LTE4); PA(a-21:0/PGD1); PA(a-21:0/PGD2); PA(a-21:0/PGE1); PA(a-21:0/PGE2); PA(a-21:0/PGF1alpha); PA(a-21:0/PGF2alpha); PA(a-21:0/PGJ2); PA(a-21:0/TXB2); PA(a-25:0/10:0); PA(a-25:0/12:0); PA(a-25:0/13:0); PA(a-25:0/14:0); PA(a-25:0/15:0); PA(a-25:0/16:0); PA(a-25:0/17:0); PA(a-25:0/18:0); PA(a-25:0/18:1(12Z)-2OH(9,10)); PA(a-25:0/18:1(12Z)-O(9S,10R)); PA(a-25:0/18:1(9Z)-O(12,13)); PA(a-25:0/18:2(10E,12Z)+=O(9)); PA(a-25:0/18:2(9Z,11E)+=O(13)); PA(a-25:0/18:3(10,12,15)-OH(9)); PA(a-25:0/18:3(9,11,15)-OH(13)); PA(a-25:0/19:0); PA(a-25:0/20:0); PA(a-25:0/20:3(5Z,11Z,14Z)-O(8,9)); PA(a-25:0/20:3(5Z,8Z,11Z)-O(14R,15S)); PA(a-25:0/20:3(5Z,8Z,14Z)-O(11S,12R)); PA(a-25:0/20:3(6,8,11)-OH(5)); PA(a-25:0/20:3(8Z,11Z,14Z)-2OH(5,6)); PA(a-25:0/20:3(8Z,11Z,14Z)-O(5,6)); PA(a-25:0/20:4(5E,8Z,12Z,14Z)-OH(11R)); PA(a-25:0/20:4(5Z,7E,11Z,14Z)-OH(9)); PA(a-25:0/20:4(5Z,8Z,10E,14Z)-OH(12S)); PA(a-25:0/20:4(5Z,8Z,11Z,13E)+=O(15)); PA(a-25:0/20:4(5Z,8Z,11Z,13E)-OH(15S)); PA(a-25:0/20:4(5Z,8Z,11Z,14Z)-OH(16R)); PA(a-25:0/20:4(5Z,8Z,11Z,14Z)-OH(17)); PA(a-25:0/20:4(5Z,8Z,11Z,14Z)-OH(18R)); PA(a-25:0/20:4(5Z,8Z,11Z,14Z)-OH(19S)); PA(a-25:0/20:4(5Z,8Z,11Z,14Z)-OH(20)); PA(a-25:0/20:4(6E,8Z,11Z,13E)-2OH(5S,15S)); PA(a-25:0/20:4(6E,8Z,11Z,14Z)+=O(5)); PA(a-25:0/20:4(6E,8Z,11Z,14Z)-OH(5S)); PA(a-25:0/20:4(6Z,8E,10E,14Z)-2OH(5S,12R)); PA(a-25:0/20:4(7E,9E,11Z,13E)-3OH(5S,6R,15S)); PA(a-25:0/20:4(8Z,11Z,14Z,17Z)-2OH(5S,6R)); PA(a-25:0/20:5(5Z,8Z,10E,14Z,17Z)-OH(12)); PA(a-25:0/20:5(5Z,8Z,11Z,14Z,16E)-OH(18)); PA(a-25:0/20:5(5Z,8Z,11Z,14Z,16E)-OH(18R)); PA(a-25:0/20:5(6E,8Z,11Z,14Z,17Z)-OH(5)); PA(a-25:0/20:5(7Z,9Z,11E,13E,17Z)-3OH(5,6,15)); PA(a-25:0/21:0); PA(a-25:0/22:0); PA(a-25:0/22:5(4Z,7Z,10Z,13Z,19Z)-O(16,17)); PA(a-25:0/22:6(4Z,7Z,10Z,12E,16Z,19Z)-OH(14)); PA(a-25:0/22:6(4Z,7Z,10Z,13E,15E,19Z)-OH(17)); PA(a-25:0/22:6(4Z,7Z,11E,13Z,15E,19Z)-2OH(10S,17)); PA(a-25:0/22:6(4Z,8Z,10Z,13Z,16Z,19Z)-OH(7)); PA(a-25:0/22:6(5Z,7Z,10Z,13Z,16Z,19Z)-OH(4)); PA(a-25:0/22:6(5Z,8E,10Z,13Z,15E,19Z)-2OH(7S, 17S)); PA(a-25:0/5-iso PGF2VI); PA(a-25:0/6 keto-PGF1alpha); PA(a-25:0/8:0); PA(a-25:0/a-13:0); PA(a-25:0/a-15:0); PA(a-25:0/a-17:0); PA(a-25:0/a-21:0); PA(a-25:0/a-25:0); PA(a-25:0/i-12:0); PA(a-25:0/i-13:0); PA(a-25:0/i-14:0); PA(a-25:0/i-15:0); PA(a-25:0/i-16:0); PA(a-25:0/i-17:0); PA(a-25:0/i-18:0); PA(a-25:0/i-19:0); PA(a-25:0/i-20:0); PA(a-25:0/i-21:0); PA(a-25:0/i-22:0); PA(a-25:0/i-24:0); PA(a-25:0/LTE4); PA(a-25:0/PGD1); PA(a-25:0/PGD2); PA(a-25:0/PGE1); PA(a-25:0/PGE2); PA(a-25:0/PGF1alpha); PA(a-25:0/PGF2alpha); PA(a-25:0/PGJ2); PA(a-25:0/TXB2); PA(i-12:0/18:1(12Z)-2OH(9,10)); PA(i-12:0/18:1(12Z)-O(9S,10R)); PA(i-12:0/18:1(9Z)-O(12,13)); PA(i-12:0/18:2(10E,12Z)+=O(9)); PA(i-12:0/18:2(9Z,11E)+=O(13)); PA(i-12:0/18:2(9Z,11Z)); PA(i-12:0/18:3(10,12,15)-OH(9)); PA(i-12:0/18:3(9,11,15)-OH(13)); PA(i-12:0/20:3(5Z,11Z,14Z)-O(8,9)); PA(i-12:0/20:3(5Z,8Z,11Z)-O(14R,15S)); PA(i-12:0/20:3(5Z,8Z,14Z)-O(11S,12R)); PA(i-12:0/20:3(6,8,11)-OH(5)); PA(i-12:0/20:3(8Z,11Z,14Z)-2OH(5,6)); PA(i-12:0/20:3(8Z,11Z,14Z)-O(5,6)); PA(i-12:0/20:4(5E,8Z,12Z,14Z)-OH(11R)); PA(i-12:0/20:4(5Z,7E,11Z,14Z)-OH(9)); PA(i-12:0/20:4(5Z,8Z,10E,14Z)-OH(12S)); PA(i-12:0/20:4(5Z,8Z,11Z,13E)+=O(15)); PA(i-12:0/20:4(5Z,8Z,11Z,13E)-OH(15S)); PA(i-12:0/20:4(5Z,8Z,11Z,14Z)-OH(16R)); PA(i-12:0/20:4(5Z,8Z,11Z,14Z)-OH(17)); PA(i-12:0/20:4(5Z,8Z,11Z,14Z)-OH(18R)); PA(i-12:0/20:4(5Z,8Z,11Z,14Z)-OH(19S)); PA(i-12:0/20:4(5Z,8Z,11Z,14Z)-OH(20)); PA(i-12:0/20:4(6E,8Z,11Z,13E)-2OH(5S,15S)); PA(i-12:0/20:4(6E,8Z,11Z,14Z)+=O(5)); PA(i-12:0/20:4(6E,8Z,11Z,14Z)-OH(5S)); PA(i-12:0/20:4(6Z,8E,10E,14Z)-2OH(5S,12R)); PA(i-12:0/20:4(7E,9E,11Z,13E)-3OH(5S,6R,15S)); PA(i-12:0/20:4(8Z,11Z,14Z,17Z)-2OH(5S,6R)); PA(i-12:0/20:5(5Z,8Z,10E,14Z,17Z)-OH(12)); PA(i-12:0/20:5(5Z,8Z,11Z,14Z,16E)-OH(18)); PA(i-12:0/20:5(5Z,8Z,11Z,14Z,16E)-OH(18R)); PA(i-12:0/20:5(6E,8Z,11Z,14Z,17Z)-OH(5)); PA(i-12:0/20:5(7Z,9Z,11E,13E,17Z)-3OH(5,6,15)); PA(i-12:0/22:5(4Z,7Z,10Z,13Z,19Z)-O(16,17)); PA(i-12:0/22:6(4Z,7Z,10Z,12E,16Z,19Z)-OH(14)); PA(i-12:0/22:6(4Z,7Z,10Z,13E,15E,19Z)-OH(17)); PA(i-12:0/22:6(4Z,7Z,11E,13Z,15E,19Z)-2OH(10S,17)); PA(i-12:0/22:6(4Z,8Z,10Z,13Z,16Z,19Z)-OH(7)); PA(i-12:0/22:6(5Z,7Z,10Z,13Z,16Z,19Z)-OH(4)); PA(i-12:0/22:6(5Z,8E,10Z,13Z,15E,19Z)-2OH(7S, 17S)); PA(i-12:0/5-iso PGF2VI); PA(i-12:0/6 keto-PGF1alpha); PA(i-12:0/a-13:0); PA(i-12:0/a-15:0); PA(i-12:0/a-17:0); PA(i-12:0/a-21:0); PA(i-12:0/a-25:0); PA(i-12:0/i-12:0); PA(i-12:0/i-13:0); PA(i-12:0/i-14:0); PA(i-12:0/i-15:0); PA(i-12:0/i-16:0); PA(i-12:0/i-17:0); PA(i-12:0/i-18:0); PA(i-12:0/i-19:0); PA(i-12:0/i-20:0); PA(i-12:0/i-21:0); PA(i-12:0/i-22:0); PA(i-12:0/i-24:0); PA(i-12:0/LTE4); PA(i-12:0/PGD1); PA(i-12:0/PGD2); PA(i-12:0/PGE1); PA(i-12:0/PGE2); PA(i-12:0/PGF1alpha); PA(i-12:0/PGF2alpha); PA(i-12:0/PGJ2); PA(i-12:0/TXB2); PA(i-13:0/18:1(12Z)-2OH(9,10)); PA(i-13:0/18:1(12Z)-O(9S,10R)); PA(i-13:0/18:1(9Z)-O(12,13)); PA(i-13:0/18:2(10E,12Z)+=O(9)); PA(i-13:0/18:2(9Z,11E)+=O(13)); PA(i-13:0/18:2(9Z,11Z)); PA(i-13:0/18:3(10,12,15)-OH(9)); PA(i-13:0/18:3(9,11,15)-OH(13)); PA(i-13:0/20:3(5Z,11Z,14Z)-O(8,9)); PA(i-13:0/20:3(5Z,8Z,11Z)-O(14R,15S))

Protein: Phosphatidate cytidylyltransferase 1 (gene CDS1, UniProt Q92903, HMDBP00764, locus 4q21.23); also called CDP-DAG synthase 1, CDP-DG synthase 1, CDP-diacylglycerol synthase 1, CDP-diglyceride pyrophosphorylase 1, CDP-diglyceride synthase 1, CDS 1, CTP:phosphatidate cytidylyltransferase 1 (part 12 of 13)